iCW773_cbb (kaistsystemsbiology/MEResource): Alanine and Aspartate Metabolism
Organism: an organism or community that the file does not name
8 reactions and 7 genes.
The model file names no subsystems; reactions are grouped by the subsystem or pathway that their identifiers have in BiGG, VMH, KEGG or MetaCyc, so a group may be only a fragment of its pathway.

1. alanine racemase, EC 5.1.1.1
   L-Alanine <-> D-Alanine  (cytoplasm)
   Genes: cg0681 [g27]

2. D-Amino acid dehydrogenase, EC 1.4.99.1
   D-Alanine + Flavin adenine dinucleotide oxidized + H2O -> Flavin adenine dinucleotide reduced + Ammonium + Pyruvate  (cytoplasm)
   Genes: cg3340 [g116]

3. L-alanine transaminase, EC 2.6.1.2
   L-Glutamate + Pyruvate <-> 2-Oxoglutarate + L-Alanine  (cytoplasm)
   Genes: cg3149 [g563]

4. aspartate transaminase, EC 2.6.1.1
   2-Oxoglutarate + L-Aspartate <-> L-Glutamate + Oxaloacetate  (cytoplasm)
   Genes: cg0294 [g61]

5. L-asparaginase, EC 3.5.1.1, 3.5.1.38, 3.5.5.4
   L-Asparagine + H2O -> L-Aspartate + Ammonium  (cytoplasm)
   Genes: cg2352 [g33]

6. L-aspartase, EC 4.3.1.1
   L-Aspartate -> Fumarate + Ammonium  (cytoplasm)
   Genes: cg1697 [g60]

7. asparagine synthase (glutamine-hydrolysing), EC 6.3.5.4
   L-Aspartate + ATP + L-Glutamine + H2O -> AMP + L-Asparagine + L-Glutamate + H+ + Diphosphate  (cytoplasm)
   Genes: cg2410 [g290]

8. asparagine synthetase, EC 6.3.1.1, 6.3.5.4
   L-Aspartate + ATP + Ammonium -> AMP + L-Asparagine + H+ + Diphosphate  (cytoplasm)
   Genes: cg2410 [g290]

Genes: cg0681, cg2352, cg1697, cg0294, cg3340, cg2410, cg3149